One subsystem of Path2Models BMID000000140613, a genome-scale metabolic model of Haemophilus parasuis serovar 5 (strain SH0165): 13 reactions and 14 genes.
The model assigns no subsystems; reactions are grouped by the KEGG pathway of their KEGG reaction, so a group may be only a fragment of its pathway. Arrows are two-way because the pipeline did not curate directions.

1. 3-Hydroxypropionyl-CoA hydro-lyase, EC 4.2.1.116, 4.2.1.17
   H2O + acryloyl-CoA(4-) <-> 3-hydroxypropanoyl-CoA(4-)  (intracellular)
   Genes: HAPS_0676
   KEGG R03045

2. Acetyl-CoA:carbon-dioxide ligase (ADP-forming), EC 6.4.1.2
   H(+) + malonyl-CoA(5-) + ADP + phosphate <-> acetyl-CoA(4-) + ATP + bicarbonate  (intracellular)
   Genes: HAPS_0400 or HAPS_1285 or HAPS_1286 or HAPS_2088
   KEGG R00742

3. 3-Oxopropanoate:NAD+ oxidoreductase (decarboxylating, CoA-acetylating), EC 1.2.1.-, 1.2.1.18, 1.2.1.27
   CoA + 3-oxopropanoate + NAD(+) <-> NADH(2-) + CO(2) + acetyl-CoA(4-)  (intracellular)
   Genes: HAPS_1541 or MetaCyc_GH24_1541_MONOMER
   KEGG R00705

4. 3-Oxopropanoate:NADP+ oxidoreductase (decarboxylating, CoA-acetylating), EC 1.2.1.-, 1.2.1.18
   CO(2) + acetyl-CoA(4-) + NADPH <-> CoA + 3-oxopropanoate + NADP(+)  (intracellular)
   Genes: HAPS_1541
   KEGG R00706

5. 3-oxopropanoate:NADP+ oxidoreductase (CoA-malonylating), EC 1.2.1.-, 1.2.1.18, 1.2.1.75
   H(+) + malonyl-CoA(5-) + NADPH <-> CoA + 3-oxopropanoate + NADP(+)  (intracellular)
   Genes: HAPS_1541
   KEGG R00740

6. (S)-Methylmalonate semialdehyde:NAD+ oxidoreductase (CoA-propanoylating), EC 1.2.1.27
   CoA + NAD(+) + (S)-methylmalonate semialdehyde <-> NADH(2-) + CO(2) + propionyl-CoA(4-)  (intracellular)
   Genes: HAPS_1541
   KEGG R00935

7. 3-Oxopropanoate:NAD+ oxidoreductase (decarboxylating, CoA-acetylating), EC 1.2.1.18
   H(+) + NADH(2-) + (R)-methylmalonyl-CoA(5-) <-> CoA + NAD(+) + (S)-methylmalonate semialdehyde  (intracellular)
   Genes: HAPS_1541
   KEGG R03381

8. propanoyl-CoA:phosphate propanoyltransferase, EC 2.3.1.8, 2.3.1.n10
   CoA + propanoyl phosphate <-> propionyl-CoA(4-) + phosphate  (intracellular)
   Genes: HAPS_0393
   KEGG R00921

9. propanoyl-CoA:formate C-propanoyltransferase, EC 2.3.1.54
   formate + propionyl-CoA(4-) <-> CoA + 2-oxobutanoate  (intracellular)
   Genes: HAPS_0155
   KEGG R06987

10. (2S,3R)-3-Hydroxybutane-1,2,3-tricarboxylate hydro-lyase, EC 4.2.1.99
   (2S,3R)-3-hydroxybutane-1,2,3-tricarboxylate <-> (Z)-but-2-ene-1,2,3-tricarboxylate + H2O  (intracellular)
   Genes: HAPS_2277 or MetaCyc_GH24_2277_MONOMER
   KEGG R04425

11. ATP:propanoate phosphotransferase, EC 2.7.2.1, 2.7.2.15
   ATP + propionate <-> propanoyl phosphate + ADP  (intracellular)
   Genes: HAPS_0392
   KEGG R01353

12. Succinate:CoA ligase (ADP-forming), EC 6.2.1.4, 6.2.1.5
   ADP + phosphate + succinyl-CoA(5-) <-> CoA + succinate(2-) + ATP  (intracellular)
   Genes: HAPS_0656 or HAPS_0657
   KEGG R00405

13. Succinate:CoA ligase (GDP-forming), EC 6.2.1.4
   H(+) + CoA + succinate(2-) + GTP <-> GDP(2-) + phosphate + succinyl-CoA(5-)  (intracellular)
   Genes: HAPS_0656 or HAPS_0657
   KEGG R00432

Genes: HAPS_0656, HAPS_0657, HAPS_1541, HAPS_0676, MetaCyc_GH24_1541_MONOMER, HAPS_0400, HAPS_1285, HAPS_1286, HAPS_2088, HAPS_0393, HAPS_0155, HAPS_2277, MetaCyc_GH24_2277_MONOMER, HAPS_0392

Subsystem: Propanoate metabolism